Biosynthesis of secondary metabolites - Mya arenaria (softshell) (part 2 of 2)
KEGG pathway maea01110
Organism: Mya arenaria (softshell) (Eukaryotes > Animals > other Protostomes > Mollusks)
The steps and any description are KEGG's general ones. This genome's genes are matched to them by orthology.
Only part of this genome's gene assignments is listed here.

Further reactions
  Phosphatidylcholine <=> Phosphatidate. Phosphatidylcholine + H2O <=> Phosphatidate + Choline (R01310, EC 3.1.4.4). Catalysed by phospholipase D3/4: 128208924.
  Phosphatidate <=> 1-Acyl-sn-glycerol 3-phosphate. Phosphatidate + CoA <=> 1-Acyl-sn-glycerol 3-phosphate + Acyl-CoA (R02241, EC 2.3.1.51). Catalysed by lysocardiolipin and lysophospholipid acyltransferase: 128207973, 128218843; lysophospholipid acyltransferase 1/2: 128205818; lysophosphatidic acid acyltransferase / lysophosphatidylinositol acyltransferase: 128238439.
  1,2-Diacyl-sn-glycerol <=> Phosphatidate. ATP + 1,2-Diacyl-sn-glycerol <=> ADP + Phosphatidate (R02240, EC 2.7.1.107). Catalysed by diacylglycerol kinase (ATP): 128224755.
  Links Triacylglycerol and 1,2-Diacyl-sn-glycerol. Triacylglycerol + CoA <=> 1,2-Diacyl-sn-glycerol + Acyl-CoA (R02251, EC 2.3.1.20). Catalysed by diacylglycerol O-acyltransferase 1: 128243047.
  Phosphatidylcholine <=> (9Z,12Z,15Z)-Octadecatrienoic acid. Phosphatidylcholine + H2O <=> 1-Acyl-sn-glycero-3-phosphocholine + (9Z,12Z,15Z)-Octadecatrienoic acid (R07859, EC 3.1.1.4). Catalysed by secretory phospholipase A2: 128213595, 128225167, 128236522, 128246469; calcium-independent phospholipase A2: 128209844.
  Phosphatidylethanolamine <=> 1,2-Diacyl-sn-glycerol. Phosphatidylethanolamine + H2O <=> 1,2-Diacyl-sn-glycerol + Ethanolamine phosphate (R02052, EC 3.1.4.62). Catalysed by ceramide phosphoethanolamine synthase / phosphatidylethanolamine phospholipase C: 128223175, 128225094.
  Phosphatidylethanolamine <=> Phosphatidyl-N-methylethanolamine. S-Adenosyl-L-methionine + Phosphatidylethanolamine <=> S-Adenosyl-L-homocysteine + Phosphatidyl-N-methylethanolamine (R02056, EC 2.1.1.17). Catalysed by phosphatidylethanolamine/phosphatidyl-N-methylethanolamine N-methyltransferase: 128222240.
  Phosphatidyl-N-methylethanolamine <=> Phosphatidyl-N-dimethylethanolamine. S-Adenosyl-L-methionine + Phosphatidyl-N-methylethanolamine <=> S-Adenosyl-L-homocysteine + Phosphatidyl-N-dimethylethanolamine (R03424, EC 2.1.1.71). Catalysed by phosphatidylethanolamine/phosphatidyl-N-methylethanolamine N-methyltransferase: 128222240.
  Phosphatidyl-N-dimethylethanolamine <=> Phosphatidylcholine. S-Adenosyl-L-methionine + Phosphatidyl-N-dimethylethanolamine <=> S-Adenosyl-L-homocysteine + Phosphatidylcholine (R01320, EC 2.1.1.71). Catalysed by phosphatidylethanolamine/phosphatidyl-N-methylethanolamine N-methyltransferase: 128222240.
  Phosphatidylethanolamine <=> 1,2-Diacyl-sn-glycerol. CDP-ethanolamine + 1,2-Diacyl-sn-glycerol <=> CMP + Phosphatidylethanolamine (R02057, EC 2.7.8.1). Catalysed by ethanolaminephosphotransferase: 128214119; choline/ethanolamine phosphotransferase: 128231679.
  Phosphatidylserine <=> Phosphatidylethanolamine. Phosphatidylethanolamine + L-Serine <=> Phosphatidylserine + Ethanolamine (R07376, EC 2.7.8.29). Catalysed by phosphatidylserine synthase 2: 128231950.
  ADP <=> ATP. ATP + NDP <=> ADP + Nucleoside triphosphate (R00331, EC 2.7.4.6). Catalysed by nucleoside-diphosphate kinase: 128226509; adenylate/nucleoside-diphosphate kinase: 128238609.
  L-Ornithine <=> L-Glutamate 5-semialdehyde. L-Ornithine + 2-Oxoglutarate <=> L-Glutamate 5-semialdehyde + L-Glutamate (R00667, EC 2.6.1.13). Catalysed by ornithine--oxo-acid transaminase: 128212087.
  L-Glutamate 5-semialdehyde <=> L-Glutamyl 5-phosphate. L-Glutamate 5-semialdehyde + Orthophosphate + NADP+ <=> L-Glutamyl 5-phosphate + NADPH + H+ (R03313, EC 1.2.1.41). Catalysed by delta-1-pyrroline-5-carboxylate synthetase: 128211639.
  L-Ornithine <=> Putrescine. L-Ornithine <=> Putrescine + CO2 (R00670, EC 4.1.1.17). Catalysed by ornithine decarboxylase: 128214116.
  N-Methylputrescine <=> 1-Methylpyrrolinium. N-Methylputrescine + Oxygen + H+ <=> 1-Methylpyrrolinium + Hydrogen peroxide + Ammonia (R04027, EC 1.4.3.21). Catalysed by primary-amine oxidase: 128208830, 128209151, 128222815.
  sn-Glycerol 3-phosphate <=> Glycerone phosphate. sn-Glycerol 3-phosphate + FAD <=> Glycerone phosphate + FADH2 (R00848, EC 1.1.5.3). Catalysed by glycerol-3-phosphate dehydrogenase: 128240354.
  sn-Glycerol 3-phosphate <=> 1-Acyl-sn-glycerol 3-phosphate. sn-Glycerol 3-phosphate + Acyl-CoA <=> 1-Acyl-sn-glycerol 3-phosphate + CoA (R00851, EC 2.3.1.15). Catalysed by glycerol-3-phosphate O-acyltransferase 1/2: 128211330; glycerol-3-phosphate O-acyltransferase 3/4: 128212072.
  D-Ribulose 5-phosphate <=> D-Xylulose 5-phosphate (R01529, EC 5.1.3.1). Catalysed by ribulose-phosphate 3-epimerase: 128234689.
  4-Hydroxy-3-polyprenylbenzoate <=> 3,4-Dihydroxy-5-polyprenylbenzoate. 4-Hydroxy-3-polyprenylbenzoate + 2 Reduced [2Fe-2S] ferredoxin + Oxygen + 2 H+ <=> 3,4-Dihydroxy-5-polyprenylbenzoate + 2 Oxidized [2Fe-2S] ferredoxin + H2O (R08770, EC 1.14.15.45). Catalysed by 4-hydroxy-3-polyprenylbenzoate 5-hydroxylase / 2-methoxy-6-polyprenylphenol 4-hydroxylase: 128209922.
  3,4-Dihydroxy-5-polyprenylbenzoate <=> 3-Methoxy-4-hydroxy-5-polyprenylbenzoate. 3,4-Dihydroxy-5-polyprenylbenzoate + S-Adenosyl-L-methionine <=> 3-Methoxy-4-hydroxy-5-polyprenylbenzoate + S-Adenosyl-L-homocysteine (R08771, EC 2.1.1.114). Catalysed by polyprenyldihydroxybenzoate methyltransferase / 3-demethylubiquinol 3-O-methyltransferase: 128237377.
  3-Methoxy-4-hydroxy-5-polyprenylbenzoate <=> 2-Polyprenyl-6-methoxyphenol. 3-Methoxy-4-hydroxy-5-polyprenylbenzoate <=> 2-Polyprenyl-6-methoxyphenol + CO2 (R08772, EC 4.1.1.130). Catalysed by 4-hydroxy-3-methoxy-5-polyprenylbenzoate decarboxylase: 128223705.
  2-Polyprenyl-6-methoxyphenol <=> 2-Polyprenyl-6-methoxy-1,4-benzoquinone. 2-Polyprenyl-6-methoxyphenol + Oxygen <=> 2-Polyprenyl-6-methoxy-1,4-benzoquinone + H2O (R08773, EC 1.14.13.-). Catalysed by 4-hydroxy-3-polyprenylbenzoate 5-hydroxylase / 2-methoxy-6-polyprenylphenol 4-hydroxylase: 128209922.
  2-Polyprenyl-3-methyl-5-hydroxy-6-methoxy-1,4-benzoquinone <=> Ubiquinone. 2-Polyprenyl-3-methyl-5-hydroxy-6-methoxy-1,4-benzoquinone + S-Adenosyl-L-methionine <=> Ubiquinone + S-Adenosyl-L-homocysteine (R08781, EC 2.1.1.64). Catalysed by polyprenyldihydroxybenzoate methyltransferase / 3-demethylubiquinol 3-O-methyltransferase: 128237377.
  D-Fructose 6-phosphate <=> D-Fructose 1,6-bisphosphate. ATP + D-Fructose 6-phosphate <=> ADP + D-Fructose 1,6-bisphosphate (R00756, EC 2.7.1.11). Catalysed by 6-phosphofructokinase 1: 128205382.
  D-Fructose 1,6-bisphosphate <=> Glycerone phosphate + D-Glyceraldehyde 3-phosphate (R01068, EC 4.1.2.13). Catalysed by fructose-bisphosphate aldolase, class I: 128231699, 128231979.
  D-Glyceraldehyde 3-phosphate <=> Glycerone phosphate (R01015, EC 5.3.1.1). Catalysed by triosephosphate isomerase (TIM): 128245398.
  D-Glyceraldehyde 3-phosphate + D-Fructose 6-phosphate <=> D-Erythrose 4-phosphate + D-Xylulose 5-phosphate. D-Fructose 6-phosphate + D-Glyceraldehyde 3-phosphate <=> D-Erythrose 4-phosphate + D-Xylulose 5-phosphate (R01067, EC 2.2.1.1). Catalysed by transketolase: 128216848.
  D-Glyceraldehyde 3-phosphate + Sedoheptulose 7-phosphate <=> D-Xylulose 5-phosphate + D-Ribose 5-phosphate. Sedoheptulose 7-phosphate + D-Glyceraldehyde 3-phosphate <=> D-Ribose 5-phosphate + D-Xylulose 5-phosphate (R01641, EC 2.2.1.1). Catalysed by transketolase: 128216848.
  D-Ribose 5-phosphate <=> 5-Phospho-alpha-D-ribose 1-diphosphate. ATP + D-Ribose 5-phosphate <=> AMP + 5-Phospho-alpha-D-ribose 1-diphosphate (R01049, EC 2.7.6.1). Catalysed by ribose-phosphate pyrophosphokinase: 128228097.
  D-Glyceraldehyde 3-phosphate + Sedoheptulose 7-phosphate <=> D-Erythrose 4-phosphate + D-Fructose 6-phosphate. Sedoheptulose 7-phosphate + D-Glyceraldehyde 3-phosphate <=> D-Erythrose 4-phosphate + D-Fructose 6-phosphate (R08575, EC 2.2.1.2). Catalysed by transaldolase: 128239187.
  D-Fructose 6-phosphate <=> D-Fructose 1,6-bisphosphate. D-Fructose 1,6-bisphosphate + H2O <=> D-Fructose 6-phosphate + Orthophosphate (R00762, EC 3.1.3.11). Catalysed by fructose-1,6-bisphosphatase I: 128228463.
  L-2-Aminoadipate <=> 2-Oxoadipate. L-2-Aminoadipate + 2-Oxoglutarate <=> 2-Oxoadipate + L-Glutamate (R01939, EC 2.6.1.39). Catalysed by kynurenine/2-aminoadipate aminotransferase: 128203543, 128213011.
  2-Oxoadipate <=> Glutaryl-CoA. 2-Oxoadipate + CoA + NAD+ <=> Glutaryl-CoA + CO2 + NADH + H+ (R01933, EC 1.2.1.-). Catalysed by dihydrolipoyl dehydrogenase: 128218309; 2-oxoglutarate dehydrogenase E2 component (dihydrolipoamide succinyltransferase): 128209282; 2-oxoadipate dehydrogenase E1 component: 128209726.
  Glutaryl-CoA <=> Crotonoyl-CoA. Glutaryl-CoA + Electron-transferring flavoprotein <=> Crotonoyl-CoA + Reduced electron-transferring flavoprotein + CO2 (R02488, EC 1.3.8.6). Catalysed by glutaryl-CoA dehydrogenase: 128212991.
  L-2-Aminoadipate 6-semialdehyde <=> N6-(L-1,3-Dicarboxypropyl)-L-lysine. N6-(L-1,3-Dicarboxypropyl)-L-lysine + NAD+ + H2O <=> L-Glutamate + L-2-Aminoadipate 6-semialdehyde + NADH + H+ (R02313, EC 1.5.1.9). Catalysed by alpha-aminoadipic semialdehyde synthase: 128216761.
  N6-(L-1,3-Dicarboxypropyl)-L-lysine <=> L-Lysine. N6-(L-1,3-Dicarboxypropyl)-L-lysine + NADP+ + H2O <=> L-Lysine + 2-Oxoglutarate + NADPH + H+ (R00716, EC 1.5.1.8). Catalysed by alpha-aminoadipic semialdehyde synthase: 128216761.
  L-2-Aminoadipate <=> L-2-Aminoadipate 6-semialdehyde. L-2-Aminoadipate 6-semialdehyde + NAD+ + H2O <=> L-2-Aminoadipate + NADH + H+ (R03102, EC 1.2.1.31). Catalysed by aldehyde dehydrogenase family 7 member A1: 128228762.
  L-2-Aminoadipate <=> L-2-Aminoadipate 6-semialdehyde. L-2-Aminoadipate 6-semialdehyde + NADP+ + H2O <=> L-2-Aminoadipate + NADPH + H+ (R03103, EC 1.2.1.31). Catalysed by aldehyde dehydrogenase family 7 member A1: 128228762.
  S-Adenosyl-L-methionine <=> S-Adenosylmethioninamine. S-Adenosyl-L-methionine + H+ <=> S-Adenosylmethioninamine + CO2 (R00178, EC 4.1.1.50). Catalysed by S-adenosylmethionine decarboxylase: 128238155.
  L-Arginine <=> Urea + L-Ornithine. L-Arginine + H2O <=> L-Ornithine + Urea (R00551, EC 3.5.3.1). Catalysed by arginase: 128207402, 128207584.
  Propanoyl-CoA <=> (S)-Methylmalonyl-CoA. ATP + Propanoyl-CoA + HCO3- <=> ADP + Orthophosphate + (S)-Methylmalonyl-CoA (R01859, EC 6.4.1.3). Catalysed by propionyl-CoA carboxylase alpha subunit: 128219863; propionyl-CoA carboxylase beta subunit: 128219598.
  Isocitrate <=> 2-Oxoglutarate. Isocitrate + NAD+ <=> 2-Oxoglutarate + CO2 + NADH + H+ (R00709, EC 1.1.1.41). Catalysed by isocitrate dehydrogenase (NAD+): 128222906.
  (S)-Malate <=> Fumarate. (S)-Malate <=> Fumarate + H2O (R01082, EC 4.2.1.2). Catalysed by fumarate hydratase, class I: 128203158, 128203420; fumarate hydratase, class II: 128208065.
  D-Glucose 1-phosphate <=> alpha-D-Glucose 6-phosphate (R00959, EC 5.4.2.2). Catalysed by phosphoglucomutase: 128214757; phosphoglucomutase / phosphopentomutase: 128227938.
  alpha-D-Glucose 6-phosphate <=> beta-D-Glucose 6-phosphate (R02739, EC 5.1.3.15, 5.3.1.9). Catalysed by glucose-6-phosphate 1-epimerase: 128227912; glucose-6-phosphate isomerase: 128243229.
  beta-D-Glucose 6-phosphate <=> D-Glucono-1,5-lactone 6-phosphate. beta-D-Glucose 6-phosphate + NADP+ <=> D-Glucono-1,5-lactone 6-phosphate + NADPH + H+ (R02736, EC 1.1.1.363, 1.1.1.49). Catalysed by glucose-6-phosphate 1-dehydrogenase: 128217222; hexose-6-phosphate dehydrogenase: 128232971.
  D-Glucono-1,5-lactone 6-phosphate <=> 6-Phospho-D-gluconate. D-Glucono-1,5-lactone 6-phosphate + H2O <=> 6-Phospho-D-gluconate (R02035, EC 3.1.1.31). Catalysed by 6-phosphogluconolactonase: 128224886; hexose-6-phosphate dehydrogenase: 128232971.
  6-Phospho-D-gluconate <=> D-Ribulose 5-phosphate. 6-Phospho-D-gluconate + NADP+ <=> D-Ribulose 5-phosphate + CO2 + NADPH + H+ (R01528, EC 1.1.1.44). Catalysed by 6-phosphogluconate dehydrogenase: 128202886.
  6-Phospho-D-gluconate <=> D-Ribulose 5-phosphate. 6-Phospho-D-gluconate + NAD+ <=> D-Ribulose 5-phosphate + CO2 + NADH + H+ (R10221, EC 1.1.1.343). Catalysed by 6-phosphogluconate dehydrogenase: 128202886.
  beta-D-Glucose 6-phosphate <=> D-Glucono-1,5-lactone 6-phosphate. beta-D-Glucose 6-phosphate + NAD+ <=> D-Glucono-1,5-lactone 6-phosphate + NADH + H+ (R10907, EC 1.1.1.363). Catalysed by glucose-6-phosphate 1-dehydrogenase: 128217222.
  alpha-D-Glucose 6-phosphate <=> beta-D-Fructose 6-phosphate (R02740, EC 5.3.1.9). Catalysed by glucose-6-phosphate isomerase: 128243229.
  alpha-D-Glucose 6-phosphate <=> D-Fructose 6-phosphate (R13199, EC 5.3.1.9). Catalysed by glucose-6-phosphate isomerase: 128243229.
  D-Glucose 1-phosphate <=> D-Glucose 6-phosphate (R08639, EC 5.4.2.2). Catalysed by phosphoglucomutase: 128214757.
  D-Glucose 6-phosphate <=> D-Glucose. ATP + D-Glucose <=> ADP + D-Glucose 6-phosphate (R00299, EC 2.7.1.1). Catalysed by hexokinase: 128211358, 128236982, 128238654.
  D-Gluconic acid <=> 6-Phospho-D-gluconate. ATP + D-Gluconic acid <=> ADP + 6-Phospho-D-gluconate (R01737, EC 2.7.1.12). Catalysed by gluconokinase: 128225598.
  D-Glucose 6-phosphate <=> D-Fructose 6-phosphate (R00771, EC 5.3.1.9). Catalysed by glucose-6-phosphate isomerase: 128243229.
  D-Glucose 6-phosphate <=> 1D-myo-Inositol 3-phosphate (R07324, EC 5.5.1.4). Catalysed by myo-inositol-1-phosphate synthase: 128229903.
  myo-Inositol <=> 2,4,6/3,5-Pentahydroxycyclohexanone. myo-Inositol + NAD+ <=> 2,4,6/3,5-Pentahydroxycyclohexanone + NADH + H+ (R01183, EC 1.1.1.18). Catalysed by myo-inositol 2-dehydrogenase / D-chiro-inositol 1-dehydrogenase: 128219293.
  Starch <=> D-Glucose 1-phosphate. Starch + Orthophosphate <=> Amylose + D-Glucose 1-phosphate (R02111, EC 2.4.1.1). Catalysed by glycogen phosphorylase: 128237918; glycogen debranching enzyme: 128213539.
  alpha,alpha-Trehalose <=> D-Glucose. alpha,alpha-Trehalose + H2O <=> 2 D-Glucose (R00010, EC 3.2.1.28). Catalysed by alpha,alpha-trehalase: 128219581.
  Succinate <=> Succinyl-CoA. GTP + Succinate + CoA <=> GDP + Orthophosphate + Succinyl-CoA (R00432, EC 6.2.1.4). Catalysed by succinyl-CoA synthetase alpha subunit: 128212228.
  Succinate <=> Succinyl-CoA. ITP + Succinate + CoA <=> IDP + Orthophosphate + Succinyl-CoA (R00727, EC 6.2.1.4). Catalysed by succinyl-CoA synthetase alpha subunit: 128212228.
  Succinate <=> Fumarate. Quinone + Succinate <=> Hydroquinone + Fumarate (R02164, EC 1.3.5.1). Catalysed by succinate dehydrogenase (ubiquinone) flavoprotein subunit: 128206613; succinate dehydrogenase (ubiquinone) membrane anchor subunit: 128212491.
  L-Threonine <=> Glycine. L-Threonine <=> Glycine + Acetaldehyde (R00751, EC 4.1.2.48). Catalysed by threonine aldolase: 128211068.
  L-Threonine <=> 2-Oxobutanoate. L-Threonine <=> 2-Oxobutanoate + Ammonia (R00996, EC 4.3.1.19). Catalysed by threonine dehydratase: 128214362; L-serine/L-threonine ammonia-lyase: 128231345.
  Fe-coproporphyrin III <=> Coproporphyrin III. Fe-coproporphyrin III + 2 H+ <=> Coproporphyrin III + Fe2+ (R11329, EC 4.99.1.9). Catalysed by protoporphyrin/coproporphyrin ferrochelatase: 128245705.
  Aminofructose 6-phosphate <=> Iminoerythrose 4-phosphate. Aminofructose 6-phosphate + D-Ribose 5-phosphate <=> Iminoerythrose 4-phosphate + Sedoheptulose 7-phosphate (R06590, EC 2.2.1.1). Catalysed by transketolase: 128216848.
  Cadaverine <=> 5-Aminopentanal. Cadaverine + H2O + Oxygen <=> 5-Aminopentanal + Ammonia + Hydrogen peroxide (R06740, EC 1.4.3.21). Catalysed by primary-amine oxidase: 128208830, 128209151, 128222815.
  AMP <=> ADP. ADP + H2O <=> AMP + Orthophosphate (R00122, EC 3.6.1.5). Catalysed by apyrase: 128211028.
  AMP <=> ADP. ATP + AMP <=> 2 ADP (R00127, EC 2.7.4.3). Catalysed by adenylate kinase: 128229114; adenylate/nucleoside-diphosphate kinase: 128238609.
  AMP <=> IMP. AMP + H2O <=> IMP + Ammonia (R00181, EC 3.5.4.6). Catalysed by AMP deaminase: 128233936.
  IMP <=> 1-(5'-Phosphoribosyl)-5-formamido-4-imidazolecarboxamide. IMP + H2O <=> 1-(5'-Phosphoribosyl)-5-formamido-4-imidazolecarboxamide (R01127, EC 3.5.4.10). Catalysed by phosphoribosylaminoimidazolecarboxamide formyltransferase / IMP cyclohydrolase: 128236119.
  IMP <=> Xanthosine 5'-phosphate. IMP + NAD+ + H2O <=> Xanthosine 5'-phosphate + NADH + H+ (R01130, EC 1.1.1.205). Catalysed by IMP dehydrogenase: 128218523.
  Xanthosine 5'-phosphate <=> Xanthine. Xanthosine 5'-phosphate + Diphosphate <=> Xanthine + 5-Phospho-alpha-D-ribose 1-diphosphate (R02142, EC 2.4.2.8). Catalysed by hypoxanthine phosphoribosyltransferase: 128229081.
  Xanthosine 5'-phosphate <=> Xanthosine. Xanthosine 5'-phosphate + H2O <=> Xanthosine + Orthophosphate (R02719, EC 3.1.3.5). Catalysed by 5'-nucleotidase: 128238178.
  Xanthosine <=> Xanthine. Xanthosine + Orthophosphate <=> Xanthine + alpha-D-Ribose 1-phosphate (R02297, EC 2.4.2.1). Catalysed by purine-nucleoside phosphorylase: 128243371.
  AMP <=> ADP. Nucleoside triphosphate + AMP <=> NDP + ADP (R00333, EC 2.7.4.10). Catalysed by nucleoside-triphosphate--adenylate kinase: 128213699.
  Sulfate <=> Adenylyl sulfate. ATP + Sulfate <=> Diphosphate + Adenylyl sulfate (R00529, EC 2.7.7.4). Catalysed by 3'-phosphoadenosine 5'-phosphosulfate synthase: 128220081.
  L-Asparagine <=> L-Aspartate. ATP + L-Aspartate + L-Glutamine + H2O <=> AMP + Diphosphate + L-Asparagine + L-Glutamate (R00578, EC 6.3.5.4). Catalysed by asparagine synthase (glutamine-hydrolysing): 128232220.
  5-Phosphoribosylamine <=> 5-Phospho-alpha-D-ribose 1-diphosphate. 5-Phosphoribosylamine + Diphosphate + L-Glutamate <=> L-Glutamine + 5-Phospho-alpha-D-ribose 1-diphosphate + H2O (R01072, EC 2.4.2.14). Catalysed by amidophosphoribosyltransferase: 128228107.
  L-Leucine <=> 4-Methyl-2-oxopentanoate. L-Leucine + 2-Oxoglutarate <=> 4-Methyl-2-oxopentanoate + L-Glutamate (R01090, EC 2.6.1.42). Catalysed by branched-chain amino acid aminotransferase: 128231606.
  Butanoyl-CoA <=> Crotonoyl-CoA. Butanoyl-CoA + FAD <=> FADH2 + Crotonoyl-CoA (R01175, EC 1.3.8.1). Catalysed by butyryl-CoA dehydrogenase: 128230088; short-chain 2-methylacyl-CoA dehydrogenase: 128212370.
  alpha-D-Glucose <=> beta-D-Glucose (R01602, EC 5.1.3.3). Catalysed by aldose 1-epimerase: 128208952.
  beta-D-Glucose <=> beta-D-Glucose 6-phosphate. ATP + beta-D-Glucose <=> ADP + beta-D-Glucose 6-phosphate (R01600, EC 2.7.1.1). Catalysed by hexokinase: 128211358, 128236982, 128238654.
  alpha-D-Glucose <=> alpha-D-Glucose 6-phosphate. ATP + alpha-D-Glucose <=> ADP + alpha-D-Glucose 6-phosphate (R01786, EC 2.7.1.1). Catalysed by hexokinase: 128211358, 128236982, 128238654.
  (S)-3-Hydroxybutanoyl-CoA <=> Acetoacetyl-CoA. (S)-3-Hydroxybutanoyl-CoA + NAD+ <=> Acetoacetyl-CoA + NADH + H+ (R01975, EC 1.1.1.35). Catalysed by 3-hydroxyacyl-CoA dehydrogenase: 128245937; enoyl-CoA hydratase / 3-hydroxyacyl-CoA dehydrogenase / 3,2-trans-enoyl-CoA isomerase: 128244732.
  2-Hexaprenyl-3-methyl-5-hydroxy-6-methoxy-1,4-benzoquinone <=> Ubiquinone-6. 2-Hexaprenyl-3-methyl-5-hydroxy-6-methoxy-1,4-benzoquinone + S-Adenosyl-L-methionine <=> Ubiquinone-6 + S-Adenosyl-L-homocysteine (R02175, EC 2.1.1.64). Catalysed by polyprenyldihydroxybenzoate methyltransferase / 3-demethylubiquinol 3-O-methyltransferase: 128237377.
  Bilirubin beta-diglucuronide <=> D-Urobilinogen. Bilirubin beta-diglucuronide + 2 H2O + 3 Reduced acceptor <=> D-Urobilinogen + 2 D-Glucuronate + 3 Acceptor (R04979, EC 3.2.1.31). Catalysed by beta-glucuronidase: 128230200.
  Prunasin <=> Mandelonitrile. Prunasin + H2O <=> Mandelonitrile + D-Glucose (R02558, EC 3.2.1.21). Catalysed by beta-glucosidase: 128239425.
  Prunasin <=> Amygdalin. Prunasin + D-Glucose <=> Amygdalin + H2O (R02985, EC 3.2.1.21). Catalysed by beta-glucosidase: 128239425.
  (S)-3-Hydroxybutanoyl-CoA <=> Crotonoyl-CoA. (S)-3-Hydroxybutanoyl-CoA <=> Crotonoyl-CoA + H2O (R03026, EC 4.2.1.17). Catalysed by enoyl-CoA hydratase: 128217923; enoyl-CoA hydratase / 3-hydroxyacyl-CoA dehydrogenase / 3,2-trans-enoyl-CoA isomerase: 128244732; enoyl-CoA hydratase / long-chain 3-hydroxyacyl-CoA dehydrogenase: 128213656.
  (S)-2-Methylbutanoyl-CoA <=> 2-Methylbut-2-enoyl-CoA. (S)-2-Methylbutanoyl-CoA + Acceptor <=> 2-Methylbut-2-enoyl-CoA + Reduced acceptor (R03172, EC 1.3.8.1, 1.3.8.5). Catalysed by butyryl-CoA dehydrogenase: 128230088; short-chain 2-methylacyl-CoA dehydrogenase: 128212370.
  Links (S)-2-Methylbutanoyl-CoA and CoA. (S)-2-Methylbutanoyl-CoA + Enzyme N6-(dihydrolipoyl)lysine <=> CoA + [Dihydrolipoyllysine-residue (2-methylpropanoyl)transferase] S-(2-methylbutanoyl)dihydrolipoyllysine (R03174, EC 2.3.1.168). Catalysed by 2-oxoisovalerate dehydrogenase E2 component (dihydrolipoyl transacylase): 128214115.
  Lathosterol <=> 5alpha-Cholest-8-en-3beta-ol (R03353, EC 5.3.3.5). Catalysed by cholestenol Delta-isomerase: 128217873.
  5-Phosphoribosylamine <=> 5'-Phosphoribosylglycinamide. ATP + 5-Phosphoribosylamine + Glycine <=> ADP + Orthophosphate + 5'-Phosphoribosylglycinamide (R04144, EC 6.3.4.13). Catalysed by phosphoribosylamine--glycine ligase / phosphoribosylglycinamide formyltransferase / phosphoribosylformylglycinamidine cyclo-ligase: 128245652.
  5'-Phosphoribosylglycinamide <=> 5'-Phosphoribosyl-N-formylglycinamide. 10-Formyltetrahydrofolate + 5'-Phosphoribosylglycinamide <=> Tetrahydrofolate + 5'-Phosphoribosyl-N-formylglycinamide (R04325, EC 2.1.2.2). Catalysed by phosphoribosylamine--glycine ligase / phosphoribosylglycinamide formyltransferase / phosphoribosylformylglycinamidine cyclo-ligase: 128245652.
  5'-Phosphoribosyl-N-formylglycinamide <=> 2-(Formamido)-N1-(5'-phosphoribosyl)acetamidine. ATP + 5'-Phosphoribosyl-N-formylglycinamide + L-Glutamine + H2O <=> ADP + Orthophosphate + 2-(Formamido)-N1-(5'-phosphoribosyl)acetamidine + L-Glutamate (R04463, EC 6.3.5.3). Catalysed by phosphoribosylformylglycinamidine synthase: 128229394.
  2-(Formamido)-N1-(5'-phosphoribosyl)acetamidine <=> Aminoimidazole ribotide. ATP + 2-(Formamido)-N1-(5'-phosphoribosyl)acetamidine <=> ADP + Orthophosphate + Aminoimidazole ribotide (R04208, EC 6.3.3.1). Catalysed by phosphoribosylamine--glycine ligase / phosphoribosylglycinamide formyltransferase / phosphoribosylformylglycinamidine cyclo-ligase: 128245652.
  1-(5-Phospho-D-ribosyl)-5-amino-4-imidazolecarboxylate <=> Aminoimidazole ribotide. 1-(5-Phospho-D-ribosyl)-5-amino-4-imidazolecarboxylate <=> Aminoimidazole ribotide + CO2 (R04209, EC 4.1.1.21). Catalysed by phosphoribosylaminoimidazole carboxylase / phosphoribosylaminoimidazole-succinocarboxamide synthase: 128228258.
  1-(5-Phospho-D-ribosyl)-5-amino-4-imidazolecarboxylate <=> 1-(5'-Phosphoribosyl)-5-amino-4-(N-succinocarboxamide)-imidazole. ATP + 1-(5-Phospho-D-ribosyl)-5-amino-4-imidazolecarboxylate + L-Aspartate <=> ADP + Orthophosphate + 1-(5'-Phosphoribosyl)-5-amino-4-(N-succinocarboxamide)-imidazole (R04591, EC 6.3.2.6). Catalysed by phosphoribosylaminoimidazole carboxylase / phosphoribosylaminoimidazole-succinocarboxamide synthase: 128228258.
  1-(5'-Phosphoribosyl)-5-amino-4-imidazolecarboxamide <=> 1-(5'-Phosphoribosyl)-5-formamido-4-imidazolecarboxamide. 10-Formyltetrahydrofolate + 1-(5'-Phosphoribosyl)-5-amino-4-imidazolecarboxamide <=> Tetrahydrofolate + 1-(5'-Phosphoribosyl)-5-formamido-4-imidazolecarboxamide (R04560, EC 2.1.2.3). Catalysed by phosphoribosylaminoimidazolecarboxamide formyltransferase / IMP cyclohydrolase: 128236119.
  (2S,3S)-3-Hydroxy-2-methylbutanoyl-CoA <=> 2-Methylacetoacetyl-CoA. (2S,3S)-3-Hydroxy-2-methylbutanoyl-CoA + NAD+ <=> 2-Methylacetoacetyl-CoA + NADH + H+ (R04203, EC 1.1.1.35). Catalysed by 3-hydroxyacyl-CoA dehydrogenase: 128245937; enoyl-CoA hydratase / 3-hydroxyacyl-CoA dehydrogenase / 3,2-trans-enoyl-CoA isomerase: 128244732.
  (2S,3S)-3-Hydroxy-2-methylbutanoyl-CoA <=> 2-Methylbut-2-enoyl-CoA. (2S,3S)-3-Hydroxy-2-methylbutanoyl-CoA <=> 2-Methylbut-2-enoyl-CoA + H2O (R04204, EC 4.2.1.17). Catalysed by enoyl-CoA hydratase: 128217923; enoyl-CoA hydratase / 3-hydroxyacyl-CoA dehydrogenase / 3,2-trans-enoyl-CoA isomerase: 128244732; enoyl-CoA hydratase / long-chain 3-hydroxyacyl-CoA dehydrogenase: 128213656.
  Chlorophyllide <=> Chlorophyll a. Chlorophyll a + H2O <=> Chlorophyllide + Phytol (R05618, EC 3.1.1.14). Catalysed by chlorophyllase: 128244124.
  Chlorophyllide b <=> Chlorophyll b. Chlorophyll b + H2O <=> Chlorophyllide b + Phytol (R09068, EC 3.1.1.14). Catalysed by chlorophyllase: 128244124.
  1,7-Dimethylxanthine <=> 1,7-Dimethyluric acid. 1,7-Dimethylxanthine + Oxygen + H2O <=> 1,7-Dimethyluric acid + Hydrogen peroxide (R07977, EC 1.17.3.2). Catalysed by xanthine dehydrogenase/oxidase: 128207518, 128218525, 128229779, 128241703.
  Very-long-chain trans-2,3-dehydroacyl-CoA <=> Very-long-chain acyl-CoA. Very-long-chain acyl-CoA + NADP+ <=> Very-long-chain trans-2,3-dehydroacyl-CoA + NADPH + H+ (R10828, EC 1.3.1.93). Catalysed by very-long-chain enoyl-CoA reductase: 128214198.
  UDP-glucose <=> D-Glucose 1-phosphate. UTP + D-Glucose 1-phosphate <=> Diphosphate + UDP-glucose (R00289, EC 2.7.7.9). Catalysed by UTP--glucose-1-phosphate uridylyltransferase: 128207281.
  UDP-glucose <=> Amylose. UDP-glucose + Amylose <=> UDP + Amylose (R00292, EC 2.4.1.11, 2.4.1.242). Catalysed by glycogenin: 128220655.
  D-Fructose <=> D-Fructose 6-phosphate. ATP + D-Fructose <=> ADP + D-Fructose 6-phosphate (R00760, EC 2.7.1.1). Catalysed by hexokinase: 128211358, 128236982, 128238654.
  Sucrose <=> D-Fructose. Sucrose + H2O <=> D-Fructose + D-Glucose (R00801, EC 3.2.1.20). Catalysed by alpha-glucosidase: 128209279, 128227546; maltase-glucoamylase: 128212774; lysosomal alpha-glucosidase: 128211929.
  (S)-3-Methyl-2-oxopentanoic acid + Enzyme N6-(lipoyl)lysine <=> [Dihydrolipoyllysine-residue (2-methylpropanoyl)transferase] S-(2-methylbutanoyl)dihydrolipoyllysine + CO2 (R04225, EC 1.2.4.4). Catalysed by 2-oxoisovalerate dehydrogenase E1 component subunit alpha: 128207827; 2-oxoisovalerate dehydrogenase E1 component subunit beta: 128239169.
  Enzyme N6-(dihydrolipoyl)lysine + NAD+ <=> Enzyme N6-(lipoyl)lysine + NADH + H+ (R07618, EC 1.8.1.4). Catalysed by dihydrolipoyl dehydrogenase: 128218309.

Other genes on the map
  128214889: Golgi-resident PAP phosphatase [K15759; EC 3.1.3.7]

Modules complete in this genome
  C10-C20 isoprenoid biosynthesis, non-plant eukaryotes (M00367)
  C5 isoprenoid biosynthesis, mevalonate pathway (M00095)
  Heme biosynthesis, animals and fungi, glycine => heme (M00868)
